Reactions with no subsystem in Thalassiosira pseudonana (part 7 of 7)
Subsystem of 16bestgem Thalassiosira pseudonana, a genome-scale metabolic model of Thalassiosira pseudonana. It holds 1022 reactions and 2363 genes.

890. RXN-22610
   UDP-N-acetyl-α-D-muramoyl-L-alanyl-γ-D-glutamyl-meso-2,6-diaminopimeloyl-D-alanyl-D-lactate + di-trans,octa-cis-undecaprenyl phosphate => Und-PP-Mur2Ac-L-Ala-γ-D-Glu-DAP-D-Ala-D-Lac + UMP  (cytosol)
   Genes: THAPSDRAFT_31084

891. D-3-phosphoglycerate dehydrogenase (RXN-22623)
   benzyl alcohol + NADP+ <=> benzaldehyde + NADPH + H+  (cytosol)
   Genes: THAPSDRAFT_268970 and THAPSDRAFT_25130 and THAPSDRAFT_2846

892. RXN-22671
   a (2E)-unsaturated fatty acid + a soluble [acyl-carrier protein] + ATP => diphosphate + a (2E)-unsaturated fatty acyl-[acp] + AMP  (cytosol)
   Genes: (THAPSDRAFT_29867) or (THAPSDRAFT_13156)

893. RXN-22676
   a (3R)-3-isocyanyl-fatty acid + a soluble [acyl-carrier protein] + ATP => a (3R)-3-isocyanyl-fatty acyl-[acp] + AMP + diphosphate  (cytosol)
   Genes: (THAPSDRAFT_29867) or (THAPSDRAFT_13156)

894. Dihydrofolate:NADP+ oxidoreductase (RXN-22709)
   folate + NADPH + H+ => 7,8-dihydrofolate monoglutamate + NADP+  (cytosol)
   Genes: (THAPSDRAFT_264339) or (THAPSDRAFT_42457) or (THAPSDRAFT_8679) or (THAPSDRAFT_21141) or (THAPSDRAFT_261857) or (THAPS_13647)

895. 5,6,7,8-Tetrahydrofolate:NADP+ oxidoreductase (RXN-19329)
   7,8-dihydrofolate monoglutamate + NADPH + H+ => 5,6,7,8-tetrahydrofolate + NADP+  (cytosol)
   Genes: (THAPSDRAFT_264339) or (THAPSDRAFT_42457) or (THAPSDRAFT_261857) or (THAPS_13647) or (THAPSDRAFT_8679) or (THAPSDRAFT_21141)

896. ribulose-phosphate 3-epimerase, phosphoribulose epimerase, erythrose-4-phosphate isomerase, phosphoketopentose 3-epimerase, xylulose phosphate 3-epimerase, phosphoketopentose epimerase, ribulose 5-phosphate 3-epimerase, D-ribulose phosphate-3-epimerase, D-ribulose 5-phosphate epimerase, D-ribulose-5-P 3-epimerase, D-xylulose-5-phosphate 3-epimerase, pentose-5-phosphate 3-epimerase (RXN-22715)
   D-erythrose 4-phosphate <=> D-threose 4-phosphate  (cytosol)
   Genes: (THAPSDRAFT_270306 and THAPS_6803) or (THAPSDRAFT_269446)

897. glucosylceramidase (RXN-22895)
   H2O + β-D-glucosyl-N-hexadecanoylsphingosine => N-hexadecanoylsphingosine + D-glucopyranose  (cytosol)
   Genes: THAPSDRAFT_264891

898. glucosylceramidase (RXN-22897)
   β-D-glucosyl-(1↔1')-N-hexadecanoylsphinganine + H2O => N-(hexadecanoyl)-sphinganine + Galactose  (cytosol)
   Genes: THAPSDRAFT_264891

899. RXN-22909
   S-adenosyl-L-methionine + a pseudouridine in rRNA => S-adenosyl-L-homocysteine + an N1-methyl-pseudouridine in rRNA + H+  (cytosol)
   Genes: THAPSDRAFT_36986

900. RXN-22913
   2-dehydropantoate + NADH + H+ => (S)-pantoate + NAD+  (cytosol)
   Genes: (THAPSDRAFT_795) or (THAPSDRAFT_21288)

901. RXN-22920
   S-geranylgeranyl-L-cysteine + dioxygen + H2O => geranylgeranal + L-cysteine + hydrogen peroxide  (cytosol)
   Genes: THAPSDRAFT_5586

902. probable beta subunit of type II geranylgeranyl transferase (RXN-3701)
   geranylgeranyl diphosphate + a protein that ends with a CaaL sequence => a geranylgeranylated protein that ends with a CaaL sequence + diphosphate  (cytosol)
   Genes: (THAPSDRAFT_268859) or (THAPSDRAFT_42828) or (THAPSDRAFT_262762) or (THAPSDRAFT_268577)

903. RXN-5482
   NADPH + H+ + UDP-α-D-glucose => UDP-β-L-rhamnose + NADP+ + H2O  (cytosol)
   Genes: THAPSDRAFT_40788

904. RXN-7673
   chlorophyllide b + geranylgeranyl diphosphate + 2 H+ <=> geranylgeranyl chlorophyll b + diphosphate  (cytosol)
   Genes: THAPSDRAFT_4748

905. pheophorbide-a,NADPH:oxygen oxidoreductase (biladiene-forming) (RXN-7740)
   dioxygen + 2 a reduced ferredoxin [iron-sulfur] cluster + pheophorbide a + 2 H+ => red chlorophyll catabolite + 2 an oxidized ferredoxin [iron-sulfur] cluster  (cytosol)
   Genes: (THAPSDRAFT_37427) or (THAPSDRAFT_268669)

906. (6R)-6-(L-erythro-1,2-dihydroxypropyl)-5,6,7,8-tetrahydro-4a-hydroxypterin hydro-lyase [(6R)-6-(L-erythro-1,2-dihydroxypropyl)-7,8-dihydro-6H-pterin-forming] (RXN-7908)
   4a-hydroxy-L-erythro-5,6,7,8-tetrahydrobiopterin => (6R)-L-erythro-6,7-dihydrobiopterin + H2O  (cytosol)
   Genes: THAPSDRAFT_37098

907. hydroxyacylglutathione hydrolase (RXN-7919)
   S-(2-hydroxyacyl)glutathione + H2O => glutathione + a 2-hydroxy carboxylate + H+  (cytosol)
   Genes: (THAPSDRAFT_32096) or (THAPSDRAFT_268293) or (THAPSDRAFT_30659 and THAPSDRAFT_17946)

908. Phosphoethanolamine phosphohydrolase (RXN-7948)
   O-phosphoethanolamine + H2O => ethanolamine + phosphate  (cytosol)
   Genes: THAPSDRAFT_7917

909. hisD, histidinol dehydrogenase (RXN-8001)
   histidinol + 2 NAD+ + H2O => L-histidine + 2 NADH + 3 H+  (cytosol)
   Genes: (THAPS_269935) or (THAPS_35420) or (THAPSDRAFT_268256)

910. rxn11625 (RXN-8038)
   all-trans neurosporene => β-zeacarotene  (cytosol)
   Genes: THAPSDRAFT_270357

911. rxn07646 (RXN-19150)
   β-zeacarotene => 7,8-dihydro-β-carotene  (cytosol)
   Genes: THAPSDRAFT_270357

912. rxn04769 (RXN-8040)
   all-trans neurosporene => α-zeacarotene  (cytosol)
   Genes: THAPSDRAFT_270357

913. D-alanine:oxygen oxidoreductase (deaminating) (RXN-8672)
   D-alanine + H2O + dioxygen => pyruvate + ammonium + hydrogen peroxide  (cytosol)
   Genes: (THAPSDRAFT_bd1620) or (THAPSDRAFT_263655)

914. N-ethylglycine:oxygen oxidoreductase (deaminating) (RXN-8674)
   N-ethylglycine + H2O + dioxygen + H+ => glyoxylate + ethylamine + hydrogen peroxide  (cytosol)
   Genes: (THAPSDRAFT_bd1620) or (THAPSDRAFT_263655)

915. sepiapterin reductase (RXN-8853)
   (6R)-6-pyruvoyl-5,6,7,8-tetrahydropterin + 2 NADPH + 2 H+ => (6R)-L-erythro-5,6,7,8-tetrahydrobiopterin + 2 NADP+  (cytosol)
   Genes: THAPSDRAFT_261572

916. 1-dodecanol-O-arachinoyltransferase (RXN-9356)
   arachidoyl-CoA + dodecan-1-ol <=> dodecyl icosanoate + CoA  (cytosol)
   Genes: (THAPSDRAFT_261279) or (THAPSDRAFT_2659 and THAPSDRAFT_20720)

917. RXN-9383
   S-adenosyl-L-methionine + 31-O-desmethylFK-506 => H+ + FK-506 + S-adenosyl-L-homocysteine  (cytosol)
   Genes: (THAPSDRAFT_21769) or (THAPS_10860 and THAPSDRAFT_937)

918. CAO (ambiguous) (RXN-9597)
   a primary amine + H2O + dioxygen + H+ => an aldehyde + ammonium + hydrogen peroxide  (cytosol)
   Genes: (THAPS_38111) or (THAPSDRAFT_1588) or (THAPSDRAFT_8968)

919. ADPRibase-Mn (RXN-9614)
   CDP-choline + H2O => CMP + phosphocholine + 2 H+  (cytosol)
   Genes: THAPSDRAFT_16656

920. lipoate--GcvH protein ligase (RXN0-1141)
   [glycine cleavage system lipoyl-carrier protein]-L-lysine + ATP + (R)-lipoate => AMP + diphosphate + a [glycine-cleavage complex H protein] N6-[(R)-lipoyl]-L-lysine + H+  (cytosol)
   Genes: (THAPSDRAFT_18741 and THAPSDRAFT_36995) or (THAPS_6629) or (THAPSDRAFT_31673) or (THAPSDRAFT_31845) or (THAPSDRAFT_264690)

921. dihydrouridine synthase (RXN0-1281)
   a uridine in tRNA + NADPH + H+ => a 5,6-dihydrouridine in tRNA + NADP+  (cytosol)
   Genes: (THAPSDRAFT_17511) or (THAPSDRAFT_32996) or (THAPSDRAFT_39038) or (THAPSDRAFT_15336)

922. ADPribose ribophosphohydrolase (RXN0-1441)
   ADP-D-ribose + H2O => AMP + D-ribofuranose 5-phosphate + 2 H+  (cytosol)
   Genes: (THAPSDRAFT_262704) or (THAPSDRAFT_35916) or (THAPSDRAFT_262610) or (THAPSDRAFT_16656) or (THAPSDRAFT_5223)

923. uracil-DNA N-glycosylase (RXN0-2584)
   H2O + a uracil in DNA => a DNA containing an apurinic/apyrimidinic site + uracil  (cytosol)
   Genes: (THAPS_38171 and THAPSDRAFT_34594) or (THAPSDRAFT_34594)

924. AP endonuclease class I (4.2.99.18-RXN)
   a DNA containing an apurinic/apyrimidinic site => a DNA with 3'-terminal unsaturated sugar + a 5'-phospho-[DNA] + H+  (cytosol)
   Genes: (THAPSDRAFT_28049) or (THAPSDRAFT_38335) or (THAPSDRAFT_24355) or (THAPS_35464) or (THAPS_23336) or (THAPS_17262) or (THAPSDRAFT_24744) or (THAPSDRAFT_36366) or (THAPSDRAFT_11174) or (THAPSDRAFT_18407) or (THAPSDRAFT_18407 and THAPSDRAFT_38335) or (THAPSDRAFT_22429) or (THAPSDRAFT_31979) or (THAPSDRAFT_261023)

925. nucleotide excision repair protein ERCC2 (RXN0-2621)
   DNA with lesion + H2O => DNA without lesion  (cytosol)
   Genes: THAPSDRAFT_268868

926. RXN0-2661
   DNA with adenine:7,8-dihydro-8-oxoguanine mismatch + H2O => a DNA containing an apurinic/apyrimidinic site + adenine  (cytosol)
   Genes: (THAPSDRAFT_18104) or (THAPSDRAFT_261635)

927. hydroxypyruvate reductase (NADP+) (RXN0-300)
   H+ + hydroxypyruvate + NADPH => D-glycerate + NADP+  (cytosol)
   Genes: THAPSDRAFT_2846

928. helicase (RXN0-4261)
   H2O + a supercoiled duplex DNA + ATP => ADP + phosphate + 2 a single stranded DNA  (cytosol)
   Genes: (THAPSDRAFT_263816) or (THAPS_35501) or (THAPSDRAFT_264792) or (THAPSDRAFT_27451) or (THAPSDRAFT_269123) or (THAPSDRAFT_38860) or (THAPSDRAFT_37362) or (THAPSDRAFT_29936) or (THAPSDRAFT_32522) or (THAPS_15593) or (THAPSDRAFT_bd1221) or (THAPSDRAFT_261829) or (THAPSDRAFT_26545) or (THAPSDRAFT_bd529) or (THAPSDRAFT_34975) or (THAPSDRAFT_262487) or (THAPSDRAFT_268582) or (THAPSDRAFT_263947) or (THAPSDRAFT_33970) or (THAPSDRAFT_268868) or (THAPSDRAFT_31609) or (THAPSDRAFT_20248) or (THAPSDRAFT_262303) or (THAPSDRAFT_262526) or (THAPS_15593 and THAPSDRAFT_bd1221) or (THAPSDRAFT_263669) or (THAPSDRAFT_31575) or (THAPSDRAFT_263996) or (THAPSDRAFT_24795) or (THAPSDRAFT_12259) or (THAPSDRAFT_19345) or (THAPSDRAFT_5916) or (THAPSDRAFT_35968 and THAPSDRAFT_bd1983) or (THAPSDRAFT_21004) or (THAPSDRAFT_24375 and THAPSDRAFT_8841 and THAPSDRAFT_24377) or (THAPSDRAFT_34498 and THAPS_38190) or (THAPS_6658) or (THAPSDRAFT_28217) or (THAPSDRAFT_8762) or (THAPSDRAFT_4372) or (THAPSDRAFT_269893 and THAPSDRAFT_20431) or (THAPSDRAFT_22350) or (THAPSDRAFT_268048) or (THAPSDRAFT_34738) or (THAPSDRAFT_25110) or (THAPSDRAFT_35907) or (THAPSDRAFT_972) or (THAPSDRAFT_11439) or (THAPSDRAFT_36273) or (THAPSDRAFT_20469) or (THAPSDRAFT_263934) or (THAPS_35501 and THAPSDRAFT_263947) or (THAPSDRAFT_31145) or (THAPSDRAFT_264317 and THAPSDRAFT_9506) or (THAPSDRAFT_264431) or (THAPSDRAFT_21599) or (THAPSDRAFT_268080) or (THAPSDRAFT_262785 and THAPSDRAFT_8134 and THAPSDRAFT_5658 and THAPSDRAFT_4254 and THAPSDRAFT_4045 and THAPSDRAFT_6595) or (THAPSDRAFT_13444) or (THAPSDRAFT_4372 and THAPSDRAFT_40265) or (THAPSDRAFT_2525) or (THAPSDRAFT_22991) or (THAPSDRAFT_260941) or (THAPSDRAFT_20622) or (THAPSDRAFT_34661)

929. RXN0-4401
   NADH + H2O => AMP + reduced β-nicotinamide D-ribonucleotide + 2 H+  (cytosol)
   Genes: (THAPSDRAFT_268408) or (THAPSDRAFT_35916)

930. alpha-D-xyloside xylohydrolase (RXN0-5001)
   H2O + a (1→4)-β-D-xylan => α-D-xylopyranose  (cytosol)
   Genes: THAPSDRAFT_37127

931. RXN0-5051 (RXN0-5052)
   an aminopeptidase substrate + H2O => a peptide + a proteinogenic amino acid + 2 H+  (cytosol)
   Genes: (THAPSDRAFT_6258) or (THAPS_269937) or (THAPSDRAFT_29314) or (THAPSDRAFT_40044) or (THAPSDRAFT_269777) or (THAPSDRAFT_262750) or (THAPSDRAFT_24414) or (THAPSDRAFT_264361 and THAPSDRAFT_261756) or (THAPSDRAFT_268867) or (THAPSDRAFT_13023) or (THAPSDRAFT_27003 and THAPSDRAFT_40044 and THAPSDRAFT_261422) or (THAPSDRAFT_32859 and THAPSDRAFT_34170)

932. Zinc (Zn+2) ABC transporter (RXN0-5205)
   Zn2+ [cytosol] + ATP [cytosol] + H2O [cytosol] => Zn2+ [extracellular] + ADP [cytosol] + phosphate [cytosol] + H+ [cytosol]
   Genes: THAPSDRAFT_261657

933. serine hydroxymethyltransferase (RXN0-5234)
   DL-allothreonine => acetaldehyde + glycine  (cytosol)
   Genes: (THAPS_269942) or (THAPSDRAFT_26190) or (THAPSDRAFT_26031) or (THAPSDRAFT_26190 and THAPS_269942)

934. NADH dehydrogenase, mitochondrial (RXN0-5330-YEAST)
   ubiquinone-6 + NADH + H+ => ubiquinol-6 + NAD+  (cytosol)
   Genes: (THAPSDRAFT_6361 and THAPSDRAFT_38312) or (THAPSDRAFT_36673) or (THAPSDRAFT_687) or (THAPSDRAFT_38602) or (THAPSDRAFT_2653) or (THAPSDRAFT_36673 and THAPSDRAFT_38312 and THAPSDRAFT_6361 and THAPSDRAFT_687)

935. RXN0-5419
   S-adenosyl-L-methionine + a non-methylated ribosomal protein L11 => a methylated ribosomal protein L11 + S-adenosyl-L-homocysteine  (cytosol)
   Genes: (THAPSDRAFT_31783) or (THAPSDRAFT_bd1709) or (THAPSDRAFT_30915)

936. translation factor elongation factor ef-tu (RXN0-5462)
   GTP + H2O => H+ + GDP + phosphate  (cytosol)
   Genes: (THAPSDRAFT_268271) or (THAPSDRAFT_24613) or (THAPS_35266) or (THAPSDRAFT_843) or (THAPSDRAFT_13884) or (THAPSDRAFT_23179) or (THAPSDRAFT_33088) or (THAPSDRAFT_10278) or (THAPSDRAFT_21326) or (THAPSDRAFT_260805 and THAPSDRAFT_268271) or (THAPSDRAFT_260805) or (THAPSDRAFT_17657) or (THAPSDRAFT_42307) or (THAPSDRAFT_269091) or (THAPSDRAFT_32414) or (THAPSDRAFT_43076) or (THAPSDRAFT_263012) or (THAPSDRAFT_269616) or (THAPSDRAFT_269148) or (THAPS_264548) or (THAPSDRAFT_41829)

937. phosphatidate cytidylyltransferase (RXN0-5515)
   CTP + a 2,3,4-saturated 1,2-diacyl-sn-glycerol 3-phosphate + H+ => diphosphate + a CDP-2,3,4-saturated-diacylglycerol  (cytosol)
   Genes: (THAPSDRAFT_14364) or (THAPSDRAFT_19058) or (THAPSDRAFT_30747) or (THAPSDRAFT_42226 and THAPSDRAFT_26403) or (THAPSDRAFT_22177) or (THAPSDRAFT_30747 and THAPSDRAFT_263499)

938. RXN0-6359
   a sulfurated + hydrogen cyanide => thiocyanate + H+ + an unsulfurated  (cytosol)
   Genes: (THAPSDRAFT_35049) or (THAPSDRAFT_7478 and THAPSDRAFT_10612) or (THAPSDRAFT_261602)

939. Inosine 5'-triphosphate pyrophosphohydrolase (RXN0-6382)
   ITP + H2O => IMP + diphosphate + H+  (cytosol)
   Genes: THAPSDRAFT_30871

940. dihydroorotate dehydrogenase (RXN0-6491)
   a ubiquinone + (S)-dihydroorotate => a ubiquinol + orotate  (cytosol)
   Genes: (THAPSDRAFT_264316) or (THAPSDRAFT_262575)

941. RXN0-6524
   RNase II poly-A substrate mRNA + H2O => RNase II substrate with no poly-A tail + AMP  (cytosol)
   Genes: (THAPSDRAFT_21580) or (THAPSDRAFT_21580 and THAPSDRAFT_4864)

942. RXN0-6525
   H2O + mutated tRNA => a nucleoside 5'-monophosphate  (cytosol)
   Genes: (THAPSDRAFT_21580) or (THAPSDRAFT_21580 and THAPSDRAFT_4864)

943. Fe(II):NADP+ oxidoreductase (RXN0-6555)
   2 a siderophore-bound Fe(III) + NADPH + H+ => 2 Fe2+ + 2 a siderophore + NADP+  (cytosol)
   Genes: (THAPSDRAFT_11375) or (THAPSDRAFT_11488)

944. 16S rRNA (guanine1516-N2)-methyltransferase (RXN0-6731)
   S-adenosyl-L-methionine + a guanine1516 in 16S rRNA => an N2-methylguanine1516 in 16S rRNA + S-adenosyl-L-homocysteine + H+  (cytosol)
   Genes: THAPSDRAFT_4048 and THAPSDRAFT_4046

945. RXN0-6941
   2 iron(III)-[N-(2,3-dihydroxybenzoyl)-L-serine trimer] complex + NADPH + 11 H+ => 2 Fe2+ + 2 N-(2,3-dihydroxybenzoyl)-L-serine trimer + NADP+  (cytosol)
   Genes: THAPSDRAFT_11488

946. RXN0-7080
   CTP + 2 hydroxyl radical => H2O + 5-hydroxy-CTP  (cytosol)

947. aldo-keto oxidoreductase (RXN0-7154)
   1,3,4-butanetriol + NADP+ <=> (3R)-3,4-dihydroxybutanal + NADPH + H+  (cytosol)
   Genes: THAPSDRAFT_40021

948. RXN0-7313
   2 iron(III)-[N-(2,3-dihydroxybenzoyl)-L-serine] complex + NADPH + 3 H+ => 2 Fe2+ + 2 N-(2,3-dihydroxybenzoyl)-L-serine + NADP+  (cytosol)
   Genes: THAPSDRAFT_11488

949. atp-dependent helicase (RXN0-7388)
   a DNA:RNA duplex + ATP + H2O => phosphate + a single stranded DNA + a ribonucleic acid + ADP  (cytosol)
   Genes: (THAPS_263240) or (THAPSDRAFT_260959)

950. RXN1G01-65
   S-adenosyl-L-methionine + a [phospholipid]-palmitoleate => a [phospholipid]-8-(2-hexylcyclopropyl)octanoate + S-adenosyl-L-homocysteine + H+  (cytosol)
   Genes: THAPSDRAFT_12662

951. RXN1YI0-16
   H+ [extracellular] + NADH [extracellular] + a plastoquinone [cytosol] => NAD+ [extracellular] + a plastoquinol [cytosol]
   Genes: (THAPSDRAFT_4126) or (THAPSDRAFT_270321 and THAPSDRAFT_3848 and THAPSDRAFT_268257 and THAPSDRAFT_268493) or (THAPSDRAFT_21067)

952. RXN3O-1070
   1-(long-chain acyl)-sn-glycerol 3-phosphate + NADP+ <=> a 1-long-chain acyl-glycerone 3-phosphate + NADPH + H+  (cytosol)
   Genes: (THAPSDRAFT_3192) or (THAPSDRAFT_2309 and THAPSDRAFT_262272)

953. RXN3O-9888
   2 Cu2+ + NADPH => 2 Cu+ + NADP+ + H+  (cytosol)
   Genes: THAPSDRAFT_11488

954. 1-alkyl-2-acetyl-m-glycerol:CDPcholine choline phosphotransferase (RXN66-578)
   1,2-dipalmitoyl-sn-glycerol + CDP-choline => 1,2-dipalmitoyl-sn-glycero-3-phosphocholine + CMP + H+  (cytosol)
   Genes: (THAPS_6716) or (THAPSDRAFT_6504) or (THAPSDRAFT_19058) or (THAPSDRAFT_14364)

955. 3-(3'-methylthio)propylmalate oxidoreductase (decarboxylating) (RXNQT-4165)
   3-[(3'-methylsulfanyl)propyl]malate + NAD+ => 6-(methylsulfanyl)-2-oxohexanoate + CO2 + NADH  (cytosol)
   Genes: THAPSDRAFT_268875

956. 3-(4'-methylthio)butylmalate oxidoreductase (decarboxylating) (RXNQT-4168)
   NAD+ + 3-[(4'-methylsulfanyl)butyl]malate => 7-(methylsulfanyl)-2-oxoheptanoate + CO2 + NADH  (cytosol)
   Genes: THAPSDRAFT_268875

957. 3-(5'-methylthio)pentylmalate oxidoreductase (decarboxylating) (RXNQT-4171)
   3-[(5'-methylsulfanyl)pentyl]malate + NAD+ => CO2 + NADH + 8-(methylsulfanyl)-2-oxooctanoate  (cytosol)
   Genes: THAPSDRAFT_268875

958. 3-(6'-methylthio)hexylmalate oxidoreductase (decarboxylating) (RXNQT-4174)
   3-[(6'-methylsulfanyl)hexyl]malate + NAD+ => 9-(methylsulfanyl)-2-oxononanoate + CO2 + NADH  (cytosol)
   Genes: THAPSDRAFT_268875

959. 3-(7'-methylthio)heptylmalate oxidoreductase (decarboxylating) (RXNQT-4178)
   NAD+ + 3-[(7'-methylsulfanyl)heptyl]malate => 10-(methylsulfanyl)-2-oxodecanoate + CO2 + NADH  (cytosol)
   Genes: THAPSDRAFT_268875

960. glycolate oxidase (S-2-HYDROXY-ACID-OXIDASE-RXN)
   dioxygen + an (S)-2-hydroxycarboxylate => hydrogen peroxide + a 2-oxo carboxylate  (cytosol)
   Genes: (THAPSDRAFT_35764) or (THAPSDRAFT_406) or (THAPSDRAFT_20622) or (THAPSDRAFT_3353)

961. cystathionine beta-lyase (S-ALKYLCYSTEINE-LYASE-RXN)
   an S-alkyl-L-cysteine + H2O => pyruvate + an alkyl-thiol + ammonium  (cytosol)
   Genes: (THAPSDRAFT_460) or (THAPSDRAFT_27811) or (THAPSDRAFT_269520) or (THAPSDRAFT_bd696 and THAPSDRAFT_11993 and THAPSDRAFT_269520) or (THAPSDRAFT_9830)

962. sepiapterin reductase (SEPIAPTERIN-REDUCTASE-RXN)
   sepiapterin + NADPH + H+ => L-erythro-7,8-dihydrobiopterin + NADP+  (cytosol)
   Genes: THAPSDRAFT_261572

963. sugar-phosphatase (SUGAR-PHOSPHATASE-RXN)
   a sugar phosphate + H2O => a sugar + phosphate  (cytosol)
   Genes: (THAPSDRAFT_5601) or (THAPSDRAFT_270391) or (THAPSDRAFT_256250) or (THAPSDRAFT_14563) or (THAPS_17443) or (THAPS_25437)

964. ATP:[tau-protein] O-phosphotransferase (TAU-PROTEIN-KINASE-RXN)
   ATP + a tau protein <=> ADP + an O-phospho-tau protein  (cytosol)
   Genes: (THAPSDRAFT_38559) or (THAPSDRAFT_21996) or (THAPSDRAFT_9710)

965. Testosterone:NAD+ oxidoreductase (TESTOSTERONE-17-BETA-DEHYDROGENASE-RXN)
   testosterone + NAD+ <=> androstenedione + NADH + H+  (cytosol)
   Genes: THAPSDRAFT_268493 and THAPSDRAFT_268257

966. RXN-14746
   androstenedione + 3 a reduced [NADPH-hemoprotein reductase] + 3 dioxygen => estrone + 3 an oxidized [NADPH-hemoprotein reductase] + 4 H2O + formate + H+  (cytosol)
   Genes: THAPSDRAFT_25944

967. sulfhydryl oxidase (THIOL-OXIDASE-RXN)
   dioxygen + 2 R'C(R)SH => R'C(R)S-S(R)CR' + hydrogen peroxide  (cytosol)
   Genes: (THAPSDRAFT_35031) or (THAPSDRAFT_20714 and THAPSDRAFT_20715 and THAPSDRAFT_1528) or (THAPSDRAFT_262751)

968. 6-thiopurine transmethylase (THIOPURINE-S-METHYLTRANSFERASE-RXN)
   a thiopurine + S-adenosyl-L-methionine => a thiopurine S-methylether + H+ + S-adenosyl-L-homocysteine  (cytosol)
   Genes: THAPSDRAFT_268911

969. copper transporter (TRANS-RXN-178)
   Cu2+ [cytosol] + ATP [cytosol] + H2O [cytosol] => Cu2+ [extracellular] + ADP [cytosol] + phosphate [cytosol] + H+ [cytosol]
   Genes: (THAPS_263051) or (THAPSDRAFT_261657) or (THAPSDRAFT_264357)

970. calcium transporting rt-atpase (TRANS-RXN-194)
   Ca2+ [cytosol] + ATP [cytosol] + H2O [cytosol] => Ca2+ [extracellular] + ADP [cytosol] + phosphate [cytosol] + H+ [cytosol]
   Genes: (THAPSDRAFT_264016) or (THAPSDRAFT_33766) or (THAPSDRAFT_37662 and THAPSDRAFT_268458) or (THAPS_263051) or (THAPSDRAFT_263653 and THAPS_29057) or (THAPSDRAFT_26868) or (THAPSDRAFT_19301) or (THAPSDRAFT_41636) or (THAPSDRAFT_262679 and THAPSDRAFT_34541 and THAPSDRAFT_34487) or (THAPSDRAFT_17600) or (THAPSDRAFT_11842) or (THAPSDRAFT_204) or (THAPSDRAFT_8437) or (THAPSDRAFT_261657) or (THAPSDRAFT_9602)

971. Potassium ABC transporter (TRANS-RXN-2)
   ATP [cytosol] + H2O [cytosol] + K+ [extracellular] => ADP [cytosol] + phosphate [cytosol] + H+ [cytosol] + K+ [cytosol]
   Genes: THAPSDRAFT_262679 and THAPSDRAFT_34541 and THAPSDRAFT_34487

972. TRANS-RXN-370
   diphosphate [cytosol] + H2O [cytosol] => H+ [extracellular] + 2 phosphate [cytosol]
   Genes: THAPSDRAFT_39520

973. -C-C-A pyrophosphorylase (TRNA-CYTIDYLYLTRANSFERASE-RXN)
   a tRNA precursor + 2 CTP + ATP => a tRNA containing a 3' CCA end + 3 diphosphate  (cytosol)
   Genes: (THAPS_263072) or (THAPSDRAFT_27834) or (THAPSDRAFT_21622)

974. 7-methylguanine transfer ribonucleate methylase (TRNA-GUANINE-N7--METHYLTRANSFERASE-RXN)
   S-adenosyl-L-methionine + a guanine46 in tRNA => an N7-methylguanine46 in tRNA + S-adenosyl-L-homocysteine  (cytosol)
   Genes: (THAPSDRAFT_33718) or (THAPSDRAFT_269065) or (THAPSDRAFT_21305)

975. PSUI (TRNA-PSEUDOURIDINE-SYNTHASE-I-RXN)
   a uridine38-40 in tRNA => a pseudouridine38-40 in tRNA  (cytosol)
   Genes: (THAPSDRAFT_264420) or (THAPSDRAFT_23106) or (THAPSDRAFT_33985) or (THAPSDRAFT_37374) or (THAPSDRAFT_31627) or (THAPSDRAFT_22356) or (THAPSDRAFT_268327) or (THAPSDRAFT_36506) or (THAPS_23513) or (THAPSDRAFT_16926) or (THAPSDRAFT_36511) or (THAPSDRAFT_8521)

976. 5-methyluridine54 tRNA methyltransferase (TRNA-URACIL-5--METHYLTRANSFERASE-RXN)
   S-adenosyl-L-methionine + a uracil54 in tRNA => a 5-methyluracil54 in tRNA + S-adenosyl-L-homocysteine + H+  (cytosol)
   Genes: (THAPSDRAFT_269917) or (THAPSDRAFT_bd1527 and THAPSDRAFT_22511) or (THAPSDRAFT_36322) or (THAPSDRAFT_263640)

977. electron transfer flavoprotein ubiquinone oxidoreductase (1.5.5.1-RXN-YEAST)
   a reduced electron-transfer flavoprotein + ubiquinone-6 => an oxidized electron-transfer flavoprotein + ubiquinol-6 + H+  (cytosol)
   Genes: THAPSDRAFT_3397

978. precursor of hydrogenase glutaryl-coa dehydrogenase (GLUTARYL-COA-DEHYDROGENASE-RXN)
   glutaryl-CoA + an oxidized electron-transfer flavoprotein + 2 H+ => crotonyl-CoA + CO2 + a reduced electron-transfer flavoprotein  (cytosol)
   Genes: (THAPSDRAFT_22432) or (THAPSDRAFT_23830)

979. electron transfer flavoprotein ubiquinone oxidoreductase (RXN66-550)
   a ubiquinone + a reduced electron-transfer flavoprotein => a ubiquinol + an oxidized electron-transfer flavoprotein + H+  (cytosol)
   Genes: THAPSDRAFT_3397

980. N,N-dimethylglycine oxidase (RXN-22707)
   an oxidized electron-transfer flavoprotein + H+ + N,N-dimethylglycine + H2O => sarcosine + formaldehyde + a reduced electron-transfer flavoprotein  (cytosol)
   Genes: THAPSDRAFT_22864

981. sarcosine:oxygen oxidoreductase (deaminating) (RXN-8673)
   sarcosine + H2O + dioxygen => glyoxylate + methylamine + hydrogen peroxide  (cytosol)
   Genes: (THAPSDRAFT_bd1620) or (THAPSDRAFT_263655)

982. ACYL-COA dehydrogenase (RXN1G01-39)
   H+ + 8-phenyloctanoyl-CoA + an oxidized electron-transfer flavoprotein => (2E)-phenyloct-2-enoyl-CoA + a reduced electron-transfer flavoprotein  (cytosol)
   Genes: (THAPS_35710) or (THAPSDRAFT_bd1760)

983. Alternating UDP-alpha-N-acetyl-D-glucosamine:beta-D-glucuronosyl-(1->3)-[nascent hyaluronan] 4-N-acetyl-beta-D-glucosaminyltransferase and UDP-alpha-D-glucuronate:N-acetyl-beta-D-glucosaminyl-(1->4)-[nascent hyaluronan] 3-beta-D-glucuronosyltransferase (2.4.1.212-RXN)
   UDP-α-D-glucuronate + N-acetyl-α-D-glucosaminyl-[hyaluronan] => β-D-glucuronosyl-[hyaluronan] + UDP  (cytosol)
   Genes: THAPSDRAFT_262151 and THAPS_263298 and THAPSDRAFT_28825 and THAPS_263301 and THAPSDRAFT_262146 and THAPSDRAFT_27836

984. Alternating UDP-alpha-N-acetyl-D-glucosamine:beta-D-glucuronosyl-(1->3)-[nascent hyaluronan] 4-N-acetyl-beta-D-glucosaminyltransferase and UDP-alpha-D-glucuronate:N-acetyl-beta-D-glucosaminyl-(1->4)-[nascent hyaluronan] 3-beta-D-glucuronosyltransferase (RXN-11627)
   UDP-N-acetyl-α-D-glucosamine + β-D-glucuronosyl-[hyaluronan] <=> N-acetyl-α-D-glucosaminyl-[hyaluronan] + UDP  (cytosol)
   Genes: THAPSDRAFT_262151 and THAPS_263298 and THAPSDRAFT_28825 and THAPS_263301 and THAPSDRAFT_262146 and THAPSDRAFT_27836

985. 2.7.10.1-RXN
   ATP + a [protein]-L-tyrosine => a [protein]-L-tyrosine phosphate + H+ + ADP  (cytosol)
   Genes: (THAPSDRAFT_38736) or (THAPSDRAFT_37862) or (THAPSDRAFT_33772) or (THAPSDRAFT_36411) or (THAPSDRAFT_bd1173) or (THAPSDRAFT_32230) or (THAPSDRAFT_26536) or (THAPSDRAFT_40962) or (THAPSDRAFT_36927) or (THAPSDRAFT_264854) or (THAPSDRAFT_4174) or (THAPSDRAFT_4531) or (THAPSDRAFT_261072) or (THAPSDRAFT_269874) or (THAPSDRAFT_11433) or (THAPSDRAFT_1082) or (THAPSDRAFT_1166 and THAPSDRAFT_20951 and THAPSDRAFT_24556 and THAPSDRAFT_9364) or (THAPSDRAFT_31069) or (THAPSDRAFT_33955 and THAPSDRAFT_263366) or (THAPSDRAFT_37571) or (THAPSDRAFT_31136) or (THAPSDRAFT_33855) or (THAPSDRAFT_35135) or (THAPSDRAFT_7582 and THAPSDRAFT_263483) or (THAPSDRAFT_bd908) or (THAPSDRAFT_16584)

986. dual specificity protein phosphatase (PROTEIN-TYROSINE-PHOSPHATASE-RXN)
   a [protein]-L-tyrosine phosphate + H2O => phosphate + a [protein]-L-tyrosine  (cytosol)
   Genes: (THAPSDRAFT_264061) or (THAPSDRAFT_14971) or (THAPSDRAFT_38780) or (THAPSDRAFT_5799) or (THAPSDRAFT_261179) or (THAPSDRAFT_262201) or (THAPSDRAFT_4709) or (THAPSDRAFT_264782) or (THAPSDRAFT_11185) or (THAPSDRAFT_1626) or (THAPSDRAFT_21489) or (THAPSDRAFT_261766) or (THAPSDRAFT_31200) or (THAPSDRAFT_24137) or (THAPSDRAFT_260939) or (THAPSDRAFT_25544) or (THAPSDRAFT_3867) or (THAPSDRAFT_6182) or (THAPSDRAFT_262193) or (THAPSDRAFT_6458) or (THAPSDRAFT_268374) or (THAPSDRAFT_5313) or (THAPSDRAFT_17006) or (THAPSDRAFT_261766 and THAPSDRAFT_25544) or (THAPSDRAFT_31499) or (THAPSDRAFT_1626 and THAPSDRAFT_34635) or (THAPSDRAFT_1680) or (THAPSDRAFT_4452) or (THAPSDRAFT_264061 and THAPSDRAFT_1134) or (THAPSDRAFT_1134)

987. RXN-16454
   a [protein]-L-tyrosine + 2 dioxygen => topaquinone + hydrogen peroxide + H+  (cytosol)

988. pyruvate dehydrogenase kinase (2.7.11.2-RXN)
   ATP + a [pyruvate dehydrogenase E1 α subunit]-L-serine => ADP + a [pyruvate dehydrogenase E1 α subunit]-L-serine phosphate + H+  (cytosol)
   Genes: (THAPSDRAFT_37571) or (THAPSDRAFT_261233) or (THAPSDRAFT_1225)

989. [pyruvate dehydrogenase (acetyl-transferring)]-phosphatase (3.1.3.43-RXN)
   a [pyruvate dehydrogenase E1 α subunit]-L-serine phosphate + H2O => a [pyruvate dehydrogenase E1 α subunit]-L-serine + phosphate  (cytosol)
   Genes: (THAPSDRAFT_264321) or (THAPSDRAFT_22864)

990. biotin synthase, BioB (2.8.1.6-RXN)
   2 S-adenosyl-L-methionine + a sulfurated + dethiobiotin + 2 a reduced [2Fe-2S] ferredoxin => an unsulfurated + biotin + 2 5'-deoxyadenosine + 2 an oxidized [2Fe-2S] ferredoxin + 2 L-methionine  (cytosol)
   Genes: THAPSDRAFT_34585

991. NAD+-ferredoxin reductase (FERREDOXIN--NAD+-REDUCTASE-RXN)
   2 an oxidized [2Fe-2S] ferredoxin + NADH => 2 a reduced [2Fe-2S] ferredoxin + NAD+ + H+  (cytosol)
   Genes: THAPS_10895

992. 23S rRNA (adenine2503-C2)-methyltransferase (RXN-11586)
   2 S-adenosyl-L-methionine + adenine2503 in 23S rRNA + 2 a reduced [2Fe-2S] ferredoxin => 5'-deoxyadenosine + S-adenosyl-L-homocysteine + L-methionine + a 2-methyladenine2503 in 23S rRNA + 2 an oxidized [2Fe-2S] ferredoxin  (cytosol)
   Genes: (THAPSDRAFT_34735 and THAPSDRAFT_15992) or (THAPSDRAFT_8386 and THAPSDRAFT_23691) or (THAPSDRAFT_14708 and THAPSDRAFT_20930) or (THAPSDRAFT_34735) or (THAPSDRAFT_15992) or (THAPSDRAFT_20930)

993. 3.1.11.2-RXN
   a [DNA]-3'-hydroxyl + H2O => a [DNA]-3'-hydroxyl + a 2'-deoxyribonucleoside 5'-monophosphate  (cytosol)
   Genes: (THAPSDRAFT_9881) or (THAPSDRAFT_36366) or (THAPS_6898) or (THAPSDRAFT_24355)

994. serine threonine protein phosphatase (3.1.3.16-RXN)
   a [protein] (L-serine/L-threonine) phosphate + H2O => a [protein]-(L-serine/L-threonine) + phosphate  (cytosol)
   Genes: (THAPSDRAFT_39936) or (THAPSDRAFT_33871) or (THAPSDRAFT_26473) or (THAPSDRAFT_263036) or (THAPSDRAFT_4452) or (THAPS_6961) or (THAPSDRAFT_1585) or (THAPSDRAFT_17095) or (THAPSDRAFT_37710) or (THAPSDRAFT_14971) or (THAPSDRAFT_262201) or (THAPSDRAFT_262261) or (THAPSDRAFT_31637 and THAPSDRAFT_15472) or (THAPSDRAFT_32827) or (THAPSDRAFT_1134) or (THAPSDRAFT_39232) or (THAPSDRAFT_27365) or (THAPSDRAFT_260939) or (THAPSDRAFT_262924) or (THAPSDRAFT_24158) or (THAPSDRAFT_5799) or (THAPSDRAFT_6458) or (THAPSDRAFT_31637 and THAPSDRAFT_15472 and THAPSDRAFT_37710) or (THAPSDRAFT_264321) or (THAPSDRAFT_23748) or (THAPSDRAFT_31862) or (THAPSDRAFT_264061) or (THAPSDRAFT_36246) or (THAPSDRAFT_17006) or (THAPSDRAFT_39936 and THAPSDRAFT_2538) or (THAPSDRAFT_34379) or (THAPSDRAFT_4709) or (THAPSDRAFT_9617) or (THAPSDRAFT_30960) or (THAPSDRAFT_32139) or (THAPSDRAFT_22319) or (THAPSDRAFT_270027) or (THAPSDRAFT_40627) or (THAPSDRAFT_262193) or (THAPSDRAFT_bd96) or (THAPSDRAFT_34507) or (THAPSDRAFT_11176 and THAPSDRAFT_2049) or (THAPSDRAFT_32223) or (THAPSDRAFT_38780) or (THAPSDRAFT_269724) or (THAPSDRAFT_1626) or (THAPSDRAFT_1082) or (THAPSDRAFT_262924 and THAPSDRAFT_36303) or (THAPSDRAFT_264391) or (THAPSDRAFT_261179) or (THAPSDRAFT_21489) or (THAPSDRAFT_31200) or (THAPSDRAFT_264441) or (THAPSDRAFT_11185) or (THAPSDRAFT_261925 and THAPSDRAFT_3570) or (THAPSDRAFT_24137) or (THAPSDRAFT_264034) or (THAPSDRAFT_10081) or (THAPSDRAFT_264782) or (THAPSDRAFT_3867) or (THAPSDRAFT_34368) or (THAPSDRAFT_6182) or (THAPSDRAFT_19099) or (THAPSDRAFT_31136) or (THAPSDRAFT_31499)

995. cyclin dependent kinase (PROTEIN-KINASE-RXN)
   ATP + a [protein]-(L-serine/L-threonine) => ADP + a [protein] (L-serine/L-threonine) phosphate + H+  (cytosol)
   Genes: (THAPSDRAFT_268410) or (THAPSDRAFT_36927) or (THAPSDRAFT_17208) or (THAPSDRAFT_25187) or (THAPSDRAFT_35929) or (THAPSDRAFT_bd1173) or (THAPSDRAFT_261045) or (THAPSDRAFT_269821) or (THAPSDRAFT_263979) or (THAPSDRAFT_2575) or (THAPSDRAFT_261219) or (THAPSDRAFT_17468) or (THAPSDRAFT_11433) or (THAPSDRAFT_35135) or (THAPSDRAFT_36372) or (THAPSDRAFT_15887) or (THAPSDRAFT_24056) or (THAPSDRAFT_37427)

996. 3.1.4.1-RXN
   a double-stranded oligonucleotide + H2O => a double-stranded oligonucleotide + a nucleoside 5'-monophosphate  (cytosol)
   Genes: (THAPSDRAFT_8732) or (THAPSDRAFT_24355) or (THAPSDRAFT_36366)

997. 1,4-alpha-D-glucan glucanohydrolase (3.2.1.1-RXN)
   starch + H2O => maltose + glucose  (cytosol)
   Genes: THAPSDRAFT_1355

998. 3.2.1.39-RXN
   a 1,3-β-D-glucan + H2O => a 1,3-β-D-glucan + D-glucopyranose  (cytosol)
   Genes: (THAPSDRAFT_1554) or (THAPS_35711)

999. 3.2.1.58-RXN
   a 1,3-β-D-glucan + H2O => a 1,3-β-D-glucan + α-D-glucopyranose  (cytosol)
   Genes: (THAPSDRAFT_13556) or (THAPSDRAFT_10379) or (THAPSDRAFT_25507)

1000. glucosidase II alpha subunit (3.2.1.84-RXN)
   a 1,3-α-D-glucan + H2O => a 1,3-α-D-glucan + D-glucopyranose  (cytosol)
   Genes: (THAPSDRAFT_24671) or (THAPS_41300) or (THAPSDRAFT_12114)

1001. ALPHA-13-GLUCAN-SYNTHASE-RXN
   UDP-α-D-glucose + a 1,3-α-D-glucan => a 1,3-α-D-glucan + UDP  (cytosol)
   Genes: (THAPSDRAFT_42704) or (THAPSDRAFT_14875)

1002. ATP phosphohydrolase (protein-secreting) (3.6.4.1-RXN)
   a myosin-actin complex + H2O + ATP => a myosin-actin complex + ADP + phosphate + H+  (cytosol)
   Genes: (THAPSDRAFT_37960 and THAPSDRAFT_38230 and THAPSDRAFT_37376 and THAPSDRAFT_12637 and THAPSDRAFT_33225 and THAPSDRAFT_12645 and THAPSDRAFT_12602) or (THAPSDRAFT_36563) or (THAPSDRAFT_38363 and THAPSDRAFT_31803) or (THAPSDRAFT_35059) or (THAPSDRAFT_262854 and THAPSDRAFT_35197)

1003. ATP phosphohydrolase (protein-secreting) (3.6.4.4-RXN)
   a kinesin-microtubules complex + ATP + H2O => a kinesin-microtubules complex + ADP + phosphate + H+  (cytosol)
   Genes: (THAPSDRAFT_37795) or (THAPSDRAFT_15610) or (THAPSDRAFT_15537) or (THAPSDRAFT_32329) or (THAPSDRAFT_37398) or (THAPSDRAFT_32564) or (THAPSDRAFT_32840 and THAPSDRAFT_14616) or (THAPSDRAFT_5298) or (THAPSDRAFT_262186 and THAPSDRAFT_32564) or (THAPSDRAFT_20799)

1004. ATP phosphohydrolase (protein-secreting) (3.6.4.5-RXN)
   a kinesin-microtubules complex + ATP + H2O => a kinesin-microtubules complex + ADP + phosphate + H+  (cytosol)
   Genes: (THAPS_269263) or (THAPSDRAFT_14942) or (THAPSDRAFT_36753) or (THAPSDRAFT_bd1214) or (THAPSDRAFT_269188) or (THAPSDRAFT_264282) or (THAPSDRAFT_34055)

1005. ATP phosphohydrolase (protein-secreting) (3.6.4.6-RXN)
   a membrane compartment + ATP + H2O => H+ + 2 a membrane compartment + ADP + phosphate  (cytosol)
   Genes: (THAPSDRAFT_20580) or (THAPSDRAFT_11221 and THAPSDRAFT_34289 and THAPSDRAFT_7632 and THAPSDRAFT_3575) or (THAPSDRAFT_3575) or (THAPSDRAFT_11221 and THAPSDRAFT_34289 and THAPSDRAFT_7632) or (THAPSDRAFT_34289)

1006. 2,6-beta-D-Fructan fructanohydrolase (ALPHA-AMYL-RXN)
   H2O + a (1→4)-α-D-glucan => a (1→4)-α-D-glucan  (cytosol)
   Genes: THAPSDRAFT_1355

1007. MALTODEXGLUCOSID-RXN
   a (1→4)-α-D-glucan + H2O => a (1→4)-α-D-glucan + D-glucopyranose  (cytosol)
   Genes: (THAPSDRAFT_22368) or (THAPS_41300) or (THAPSDRAFT_24671)

1008. RXN-1827
   a (1→4)-α-D-glucan + H2O => a (1→4)-α-D-glucan + β-maltose  (cytosol)
   Genes: THAPSDRAFT_33946

1009. (1->4)-alpha-D-glucan:(1->4)-alpha-D-glucan 6-alpha-D-[(1->4)-alpha-D-glucano]-transferase (RXN-7710)
   a (1→4)-α-D-glucan => starch  (cytosol)
   Genes: THAPSDRAFT_bd2107

1010. 1,4-alpha-D-glucan glucanohydrolase (RXN-1823)
   starch + H2O => a large-branched glucan  (cytosol)
   Genes: THAPSDRAFT_1355

1011. RXN0-5181
   a (1→4)-α-D-glucan + H2O => a (1→4)-α-D-glucan + maltohexaose  (cytosol)
   Genes: THAPSDRAFT_1355

1012. CHER-RXN
   S-adenosyl-L-methionine + a [protein]-α-L-glutamate => S-adenosyl-L-homocysteine + a [protein]-L-glutamate-O5-methyl-ester  (cytosol)
   Genes: THAPSDRAFT_261932

1013. CheB methylesterase (MCPMETEST-RXN)
   H2O + a [protein]-L-glutamate-O5-methyl-ester => a [protein]-α-L-glutamate + methanol + H+  (cytosol)
   Genes: THAPSDRAFT_261932

1014. LCMT1 (RXN-12317)
   S-adenosyl-L-methionine + a [phosphatase 2A protein] C-terminal L-leucine => S-adenosyl-L-homocysteine + a [phosphatase 2A protein] C-terminal L-leucine methyl ester  (cytosol)
   Genes: (THAPSDRAFT_260890) or (THAPSDRAFT_3913)

1015. PME-1 (RXN-12322)
   a [phosphatase 2A protein] C-terminal L-leucine methyl ester + H2O => a [phosphatase 2A protein] C-terminal L-leucine + methanol + H+  (cytosol)
   Genes: (THAPSDRAFT_5579) or (THAPSDRAFT_36524)

1016. violaxanthin de-epoxidase (RXN-13185)
   violaxanthin + 2 L-ascorbate => zeaxanthin + 2 dehydroascorbate + 2 H2O  (cytosol)
   Genes: (THAPSDRAFT_7677) or (THAPSDRAFT_22076) or (THAPSDRAFT_11707) or (THAPSDRAFT_270211)

1017. zeaxanthin epoxidase (RXN-13193)
   zeaxanthin + 4 a reduced ferredoxin [iron-sulfur] cluster + 4 H+ + 2 dioxygen => violaxanthin + 4 an oxidized ferredoxin [iron-sulfur] cluster + 2 H2O  (cytosol)
   Genes: (THAPSDRAFT_261390) or (THAPSDRAFT_270370)

1018. menaquinol-cytochrome c reductase (RXN-14107)
   a menaquinol [cytosol] + 2 an oxidized c-type cytochrome [extracellular] => a menaquinone [cytosol] + 2 H+ [extracellular] + 2 a reduced c-type cytochrome [extracellular]
   Genes: (THAPSDRAFT_32914) or (THAPSDRAFT_264051) or (THAPSDRAFT_260816) or (THAPSDRAFT_264322) or (THAPSDRAFT_261904) or (THAPSDRAFT_bd466) or (THAPSDRAFT_bd466 and THAPSDRAFT_bd467) or (THAPSDRAFT_23111) or (THAPSDRAFT_42867)

1019. RXN-20991
   a menaquinone + NADH + H+ => a menaquinol + NAD+  (cytosol)
   Genes: (THAPSDRAFT_6361 and THAPSDRAFT_38312) or (THAPSDRAFT_687) or (THAPSDRAFT_36673) or (THAPSDRAFT_38602) or (THAPSDRAFT_2653) or (THAPSDRAFT_36673 and THAPSDRAFT_38312 and THAPSDRAFT_6361 and THAPSDRAFT_687)

1020. RXN-22595
   a menaquinone + NADPH + H+ => a menaquinol + NADP+  (cytosol)
   Genes: THAPSDRAFT_270321 and THAPSDRAFT_3848 and THAPSDRAFT_268257 and THAPSDRAFT_268493

1021. RXN0-6554
   (S)-dihydroorotate + a menaquinone => orotate + a menaquinol  (cytosol)
   Genes: (THAPSDRAFT_264316) or (THAPSDRAFT_262575)

1022. RXN0-5388 (RXN0-7123)
   H+ + NADH + a menaquinone => a menaquinol + NAD+  (cytosol)
   Genes: (THAPSDRAFT_36673 and THAPSDRAFT_38312 and THAPSDRAFT_6361 and THAPSDRAFT_687) or (THAPSDRAFT_36673) or (THAPSDRAFT_6361 and THAPSDRAFT_38312) or (THAPSDRAFT_687) or (THAPSDRAFT_38602) or (THAPSDRAFT_2653)